Lachnobacterium_bovis_C6A12_[LacbovC6A12_FD]-draft (thh32/MiMiC2): glycolysis I (from glucose 6-phosphate)
Organism: Lachnobacterium bovis C6A12
30 reactions and 8 genes.

1. 2-phospho-D-glycerate hydro-lyase (phosphoenolpyruvate-forming), EC 4.2.1.11
   2-Phospho-D-glycerate <=> H2O + Phosphoenolpyruvate  (cytosol)
   Genes: scaffold00006_8074_6827

2. ATP:pyruvate 2-O-phosphotransferase, EC 2.7.1.40
   H+ + ADP + Phosphoenolpyruvate => Pyruvate + ATP  (cytosol)
   Genes: scaffold00011_50514_51926

3. ATP:pyruvate,water phosphotransferase, EC 2.7.9.2
   H2O + Pyruvate + ATP => Phosphate + 3 H+ + AMP + Phosphoenolpyruvate  (cytosol)
   Genes: scaffold00006_122469_125111

4. GTP:pyruvate 2-O-phosphotransferase, EC 2.7.1.40
   H+ + Phosphoenolpyruvate + GDP => Pyruvate + GTP  (cytosol)
   Genes: scaffold00011_50514_51926

5. CTP:pyruvate 2-O-phosphotransferase, EC 2.7.1.40
   H+ + Phosphoenolpyruvate + CDP => Pyruvate + CTP  (cytosol)
   Genes: scaffold00011_50514_51926

6. CTP:D-fructose-6-phosphate 1-phosphotransferase, EC 2.7.1.11
   CTP + D-fructose-6-phosphate => H+ + CDP + D-fructose-1,6-bisphosphate  (cytosol)
   Genes: scaffold00009_105680_106687 or scaffold00012_74300_73422

7. CTP:Sedoheptulose 7-phosphate 1-phosphotransferase, EC 2.7.1.11
   CTP + Sedoheptulose7-phosphate => H+ + CDP + Sedoheptulose 1,7-bisphosphate  (cytosol)
   Genes: scaffold00009_105680_106687 or scaffold00012_74300_73422

8. CTP:D-Tagatose 6-phosphate 1-phosphotransferase, EC 2.7.1.11
   CTP + D-Tagatose 6-phosphate => H+ + CDP + D-Tagatose 1,6-biphosphate  (cytosol)
   Genes: scaffold00009_105680_106687 or scaffold00012_74300_73422

9. CTP:D-fructose-6-phosphate 1-phosphotransferase, EC 2.7.1.11
   CTP + 6-O-phosphonato-beta-D-fructofuranose => H+ + CDP + 1,6-di-O-phosphonato-beta-D-fructofuranose  (cytosol)
   Genes: scaffold00009_105680_106687 or scaffold00012_74300_73422

10. UTP:pyruvate 2-O-phosphotransferase, EC 2.7.1.40
   H+ + Phosphoenolpyruvate + UDP => Pyruvate + UTP  (cytosol)
   Genes: scaffold00011_50514_51926

11. UTP:D-fructose-6-phosphate 1-phosphotransferase, EC 2.7.1.11
   UTP + D-fructose-6-phosphate => H+ + UDP + D-fructose-1,6-bisphosphate  (cytosol)
   Genes: scaffold00009_105680_106687 or scaffold00012_74300_73422

12. UTP:Sedoheptulose 7-phosphate 1-phosphotransferase, EC 2.7.1.11
   UTP + Sedoheptulose7-phosphate => H+ + UDP + Sedoheptulose 1,7-bisphosphate  (cytosol)
   Genes: scaffold00009_105680_106687 or scaffold00012_74300_73422

13. UTP:D-Tagatose 6-phosphate 1-phosphotransferase, EC 2.7.1.11
   UTP + D-Tagatose 6-phosphate => H+ + UDP + D-Tagatose 1,6-biphosphate  (cytosol)
   Genes: scaffold00009_105680_106687 or scaffold00012_74300_73422

14. UTP:D-fructose-6-phosphate 1-phosphotransferase, EC 2.7.1.11
   UTP + 6-O-phosphonato-beta-D-fructofuranose => H+ + UDP + 1,6-di-O-phosphonato-beta-D-fructofuranose  (cytosol)
   Genes: scaffold00009_105680_106687 or scaffold00012_74300_73422

15. ITP:pyruvate 2-O-phosphotransferase, EC 2.7.1.40
   H+ + Phosphoenolpyruvate + IDP => Pyruvate + ITP  (cytosol)
   Genes: scaffold00011_50514_51926

16. ITP:D-fructose-6-phosphate 1-phosphotransferase, EC 2.7.1.11
   ITP + D-fructose-6-phosphate => H+ + IDP + D-fructose-1,6-bisphosphate  (cytosol)
   Genes: scaffold00009_105680_106687 or scaffold00012_74300_73422

17. ITP:Sedoheptulose 7-phosphate 1-phosphotransferase, EC 2.7.1.11
   ITP + Sedoheptulose7-phosphate => H+ + IDP + Sedoheptulose 1,7-bisphosphate  (cytosol)
   Genes: scaffold00009_105680_106687 or scaffold00012_74300_73422

18. ITP:D-Tagatose 6-phosphate 1-phosphotransferase, EC 2.7.1.11
   ITP + D-Tagatose 6-phosphate => H+ + IDP + D-Tagatose 1,6-biphosphate  (cytosol)
   Genes: scaffold00009_105680_106687 or scaffold00012_74300_73422

19. ITP:D-fructose-6-phosphate 1-phosphotransferase, EC 2.7.1.11
   ITP + 6-O-phosphonato-beta-D-fructofuranose => H+ + IDP + 1,6-di-O-phosphonato-beta-D-fructofuranose  (cytosol)
   Genes: scaffold00009_105680_106687 or scaffold00012_74300_73422

20. dATP:pyruvate 2-O-phosphotransferase, EC 2.7.1.40
   H+ + Phosphoenolpyruvate + dADP => Pyruvate + dATP  (cytosol)
   Genes: scaffold00011_50514_51926

21. dGTP:pyruvate 2-O-phosphotransferase, EC 2.7.1.40
   H+ + Phosphoenolpyruvate + dGDP => Pyruvate + dGTP  (cytosol)
   Genes: scaffold00011_50514_51926

22. NTP:pyruvate O2-phosphotransferase, EC 2.7.1.40
   H+ + Phosphoenolpyruvate + NDP => Pyruvate + NTP  (cytosol)
   Genes: scaffold00011_50514_51926

23. ATP:D-fructose-6-phosphate 1-phosphotransferase, EC 2.7.1.11
   ATP + D-fructose-6-phosphate => H+ + ADP + D-fructose-1,6-bisphosphate  (cytosol)
   Genes: scaffold00009_105680_106687 or scaffold00012_74300_73422

24. D-Glyceraldehyde-3-phosphate:NAD+ oxidoreductase(phosphorylating), EC 1.2.1.12
   Phosphate + NAD + Glyceraldehyde3-phosphate <=> H+ + NADH + 1,3-Bisphospho-D-glycerate  (cytosol)
   Genes: scaffold00010_12826_13827

25. ATP:3-phospho-D-glycerate 1-phosphotransferase, EC 2.7.2.3
   ATP + 3-Phosphoglycerate <=> ADP + 1,3-Bisphospho-D-glycerate  (cytosol)
   Genes: scaffold00010_13971_15179

26. 2-Phospho-D-glycerate 2,3-phosphomutase, EC 5.4.2.12
   2-Phospho-D-glycerate <=> 3-Phosphoglycerate  (cytosol)
   Genes: scaffold00010_16298_17836

27. ATP:Sedoheptulose 7-phosphate 1-phosphotransferase, EC 2.7.1.11
   ATP + Sedoheptulose7-phosphate => H+ + ADP + Sedoheptulose 1,7-bisphosphate  (cytosol)
   Genes: scaffold00009_105680_106687 or scaffold00012_74300_73422

28. ATP:D-tagatose-6-phosphate 1-phosphotransferase, EC 2.7.1.11
   ATP + D-Tagatose 6-phosphate => H+ + ADP + D-Tagatose 1,6-biphosphate  (cytosol)
   Genes: scaffold00009_105680_106687 or scaffold00012_74300_73422

29. 3-Phospho-D-erythronate hydro-lyase, EC 4.2.1.11
   3-Phospho-D-erythronate <=> H2O + Phosphoenol-4-deoxy-3-tetrulosonate  (cytosol)
   Genes: scaffold00006_8074_6827

30. ATP:D-fructose-6-phosphate 1-phosphotransferase, EC 2.7.1.11
   ATP + 6-O-phosphonato-beta-D-fructofuranose => H+ + ADP + 1,6-di-O-phosphonato-beta-D-fructofuranose  (cytosol)
   Genes: scaffold00009_105680_106687 or scaffold00012_74300_73422